model (BioSystemsUM/merlinv4_paper): Glycerolipid metabolism (part 4 of 5)
Organism: an organism or community that the file does not name
339 reactions and 24 genes.
The model file names no subsystems; reactions are grouped by the subsystem or pathway that their identifiers have in BiGG, VMH, KEGG or MetaCyc, so a group may be only a fragment of its pathway.

reaction | equation | compartment | EC | gene rule | PMID
Cis-octadec-9-enoyl-[acyl-carrierprotein]((9Z)-n-C18:1)+1-octadec-9-enoyl-sn-glycerol3-phosphate=>1,2-di-(9Z)-octadecenoyl-sn-glycerol3-phosphate+Acylcarrierprotein | Cis-octadec-9-enoyl-[acyl-carrier protein] ((9Z)-n-C18:1)_null + 1-octadec-9-enoyl-sn-glycerol 3-phosphate_C21H39O7P → 1,2-di-(9Z)-octadecenoyl-sn-glycerol 3-phosphate_C39H71O8P + Acyl carrier protein_HSR | 9 | - | CRv4_Au5_s13_g4608_t1 | -
H2OH2O+1,2-di-(9Z)-octadecenoyl-sn-glycerol3-phosphate=>Phosphate+1,2-Diacyl-sn-glycerol(1,2-di-(9Z)-octadecenoyl,18:1(9Z)/18:1(9Z)) | H2O H2O_H2O + 1,2-di-(9Z)-octadecenoyl-sn-glycerol 3-phosphate_C39H71O8P → Phosphate_HPO4 + 1,2-Diacyl-sn-glycerol (1,2-di-(9Z)-octadecenoyl, 18:1(9Z)/18:1(9Z))_C39H72O5 | 9 | - | CRv4_Au5_s5_g11963_t1 | -
1,2-Diacyl-sn-glycerol(1,2-di-(9Z)-octadecenoyl,18:1(9Z)/18:1(9Z))+ATPC10H12N5O13P3=>ADPC10H12N5O10P2+H++1,2-di-(9Z)-octadecenoyl-sn-glycerol3-phosphate | 1,2-Diacyl-sn-glycerol (1,2-di-(9Z)-octadecenoyl, 18:1(9Z)/18:1(9Z))_C39H72O5 + ATP C10H12N5O13P3_C10H12N5O13P3 → ADP C10H12N5O10P2_C10H12N5O10P2 + H+_H + 1,2-di-(9Z)-octadecenoyl-sn-glycerol 3-phosphate_C39H71O8P | 9 | - | CRv4_Au5_s7_g13684_t1 | -
1-octadec-9-enoyl-sn-glycerol3-phosphate+Cis-octadec-11-enoyl-[acyl-carrierprotein](n-C18:1)=>Acylcarrierprotein+1-(9Z)-octadecenoyl,2-(11Z)-octadecenoyl-sn-glycerol3-phosphate | 1-octadec-9-enoyl-sn-glycerol 3-phosphate_C21H39O7P + Cis-octadec-11-enoyl-[acyl-carrier protein] (n-C18:1)_null → Acyl carrier protein_HSR + 1-(9Z)-octadecenoyl,2-(11Z)-octadecenoyl-sn-glycerol 3-phosphate_C39H71O8P | 9 | - | CRv4_Au5_s13_g4608_t1 | -
H2OH2O+1-(9Z)-octadecenoyl,2-(11Z)-octadecenoyl-sn-glycerol3-phosphate=>Phosphate+1,2-Diacyl-sn-glycerol(1-(9Z)-octadecenoyl,2-(11Z)-octadecenoyl,18:1(9Z)/18:1(11Z)) | H2O H2O_H2O + 1-(9Z)-octadecenoyl,2-(11Z)-octadecenoyl-sn-glycerol 3-phosphate_C39H71O8P → Phosphate_HPO4 + 1,2-Diacyl-sn-glycerol (1-(9Z)-octadecenoyl,2-(11Z)-octadecenoyl, 18:1(9Z)/18:1(11Z))_C39H72O5 | 9 | - | CRv4_Au5_s5_g11963_t1 | -
1,2-Diacyl-sn-glycerol(1-(9Z)-octadecenoyl,2-(11Z)-octadecenoyl,18:1(9Z)/18:1(11Z))+ATPC10H12N5O13P3=>ADPC10H12N5O10P2+H++1-(9Z)-octadecenoyl,2-(11Z)-octadecenoyl-sn-glycerol3-phosphate | 1,2-Diacyl-sn-glycerol (1-(9Z)-octadecenoyl,2-(11Z)-octadecenoyl, 18:1(9Z)/18:1(11Z))_C39H72O5 + ATP C10H12N5O13P3_C10H12N5O13P3 → ADP C10H12N5O10P2_C10H12N5O10P2 + H+_H + 1-(9Z)-octadecenoyl,2-(11Z)-octadecenoyl-sn-glycerol 3-phosphate_C39H71O8P | 9 | - | CRv4_Au5_s7_g13684_t1 | -
Palmitoyl-ACP(n-C16:0ACP)+1-octadec-9-enoyl-sn-glycerol3-phosphate=>1-(9Z)-octadecenoyl,2-hexadecanoyl-sn-glycerol3-phosphate+Acylcarrierprotein | Palmitoyl-ACP (n-C16:0ACP)_null + 1-octadec-9-enoyl-sn-glycerol 3-phosphate_C21H39O7P → 1-(9Z)-octadecenoyl,2-hexadecanoyl-sn-glycerol 3-phosphate_C37H69O8P + Acyl carrier protein_HSR | 9 | - | CRv4_Au5_s13_g4608_t1 | -
H2OH2O+1-(9Z)-octadecenoyl,2-hexadecanoyl-sn-glycerol3-phosphate=>Phosphate+1,2-Diacyl-sn-glycerol(1-(9Z)-octadecenoyl,2-hexadecanoyl,18:1(9Z)/16:0) | H2O H2O_H2O + 1-(9Z)-octadecenoyl,2-hexadecanoyl-sn-glycerol 3-phosphate_C37H69O8P → Phosphate_HPO4 + 1,2-Diacyl-sn-glycerol (1-(9Z)-octadecenoyl,2-hexadecanoyl, 18:1(9Z)/16:0)_null | 9 | - | CRv4_Au5_s5_g11963_t1 | -
1,2-Diacyl-sn-glycerol(1-(9Z)-octadecenoyl,2-hexadecanoyl,18:1(9Z)/16:0)+ATPC10H12N5O13P3=>1-(9Z)-octadecenoyl,2-hexadecanoyl-sn-glycerol3-phosphate+ADPC10H12N5O10P2+H+ | 1,2-Diacyl-sn-glycerol (1-(9Z)-octadecenoyl,2-hexadecanoyl, 18:1(9Z)/16:0)_null + ATP C10H12N5O13P3_C10H12N5O13P3 → 1-(9Z)-octadecenoyl,2-hexadecanoyl-sn-glycerol 3-phosphate_C37H69O8P + ADP C10H12N5O10P2_C10H12N5O10P2 + H+_H | 9 | - | CRv4_Au5_s7_g13684_t1 | -
UDP-6-sulfoquinovose+1,2-Diacyl-sn-glycerol(1-(9Z)-octadecenoyl,2-hexadecanoyl,18:1(9Z)/16:0)=>Sulfoquinovosyldiacylglycerol(1-(9Z)-octadecenoyl,2-hexadecanoyl,18:1(9Z)/16:0)+UDPC9H11N2O12P2+H+ | UDP-6-sulfoquinovose_null + 1,2-Diacyl-sn-glycerol (1-(9Z)-octadecenoyl,2-hexadecanoyl, 18:1(9Z)/16:0)_null → Sulfoquinovosyldiacylglycerol (1-(9Z)-octadecenoyl,2-hexadecanoyl, 18:1(9Z)/16:0)_C43H79O12S + UDP C9H11N2O12P2_C9H11N2O12P2 + H+_H | 9 | - | CRv4_Au5_s1_g1736_t1 | -
Sulfoquinovosyldiacylglycerol(1-(9Z)-octadecenoyl,2-hexadecanoyl,18:1(9Z)/16:0)+O2O2+Oxidizedferredoxin+Nicotinamideadeninedinucleotidephosphate-reduced=>H2OH2O+Reducedferredoxin+Nicotinamideadeninedinucleotidephosphate+Sulfoquinovosyldiacylglycerol(1-(9Z,12Z)-octadecadienoyl,2-hexadecanoyl,18:2(9Z,12Z)/16:0) | Sulfoquinovosyldiacylglycerol (1-(9Z)-octadecenoyl,2-hexadecanoyl, 18:1(9Z)/16:0)_C43H79O12S + O2 O2_O2 + Oxidized ferredoxin_Fe8S8X + 4 Nicotinamide adenine dinucleotide phosphate - reduced_C21H26N7O17P3 → 2 H2O H2O_H2O + Reduced ferredoxin_Fe8S8XH2 + 4 Nicotinamide adenine dinucleotide phosphate_C21H25N7O17P3 + Sulfoquinovosyldiacylglycerol (1-(9Z,12Z)-octadecadienoyl,2-hexadecanoyl, 18:2(9Z,12Z)/16:0)_null | 9 | - | CRv4_Au5_s13_g4871_t1 | -
O2O2+Oxidizedferredoxin+Nicotinamideadeninedinucleotidephosphate-reduced+Sulfoquinovosyldiacylglycerol(1-(9Z,12Z)-octadecadienoyl,2-hexadecanoyl,18:2(9Z,12Z)/16:0)=>H2OH2O+Reducedferredoxin+Sulfoquinovosyldiacylglycerol(1-(9Z,12Z,15Z)-octadecatrienoyl,2-hexadecanoyl,18:3(9Z,12Z,15Z)/16:0)+Nicotinamideadeninedinucleotidephosphate | O2 O2_O2 + Oxidized ferredoxin_Fe8S8X + 4 Nicotinamide adenine dinucleotide phosphate - reduced_C21H26N7O17P3 + Sulfoquinovosyldiacylglycerol (1-(9Z,12Z)-octadecadienoyl,2-hexadecanoyl, 18:2(9Z,12Z)/16:0)_null → 2 H2O H2O_H2O + Reduced ferredoxin_Fe8S8XH2 + Sulfoquinovosyldiacylglycerol (1-(9Z,12Z,15Z)-octadecatrienoyl,2-hexadecanoyl, 18:3(9Z,12Z,15Z)/16:0)_null + 4 Nicotinamide adenine dinucleotide phosphate_C21H25N7O17P3 | 9 | - | CRv4_Au5_s1_g1737_t1 | -
UDPgalactose+1,2-Diacyl-sn-glycerol(1-(9Z)-octadecenoyl,2-hexadecanoyl,18:1(9Z)/16:0)=>UDPC9H11N2O12P2+H++Monogalactosyldiacylglycerol(1-(9Z)-octadecenoyl,2-hexadecanoyl,18:1(9Z)/16:0) | UDPgalactose_C15H22N2O17P2 + 1,2-Diacyl-sn-glycerol (1-(9Z)-octadecenoyl,2-hexadecanoyl, 18:1(9Z)/16:0)_null → UDP C9H11N2O12P2_C9H11N2O12P2 + H+_H + Monogalactosyldiacylglycerol (1-(9Z)-octadecenoyl,2-hexadecanoyl, 18:1(9Z)/16:0)_null | 9 | - | CRv4_Au5_s13_g4766_t1 | -
UDPgalactose+Monogalactosyldiacylglycerol(1-(9Z)-octadecenoyl,2-hexadecanoyl,18:1(9Z)/16:0)=>Digalactosyldiacylglycerol(1-(9Z)-octadecenoyl,2-hexadecanoyl,18:1(9Z)/16:0)+UDPC9H11N2O12P2+H+ | UDPgalactose_C15H22N2O17P2 + Monogalactosyldiacylglycerol (1-(9Z)-octadecenoyl,2-hexadecanoyl, 18:1(9Z)/16:0)_null → Digalactosyldiacylglycerol (1-(9Z)-octadecenoyl,2-hexadecanoyl, 18:1(9Z)/16:0)_null + UDP C9H11N2O12P2_C9H11N2O12P2 + H+_H | 9 | - | CRv4_Au5_s13_g4734_t1 | -
Digalactosyldiacylglycerol(1-(9Z)-octadecenoyl,2-hexadecanoyl,18:1(9Z)/16:0)+O2O2+Oxidizedferredoxin+Nicotinamideadeninedinucleotidephosphate-reduced=>H2OH2O+Reducedferredoxin+Digalactosyldiacylglycerol(1-(9Z,12Z)-octadecadienoyl,2-hexadecanoyl,18:2(9Z,12Z)/16:0)+Nicotinamideadeninedinucleotidephosphate | Digalactosyldiacylglycerol (1-(9Z)-octadecenoyl,2-hexadecanoyl, 18:1(9Z)/16:0)_null + O2 O2_O2 + Oxidized ferredoxin_Fe8S8X + 4 Nicotinamide adenine dinucleotide phosphate - reduced_C21H26N7O17P3 → 2 H2O H2O_H2O + Reduced ferredoxin_Fe8S8XH2 + Digalactosyldiacylglycerol (1-(9Z,12Z)-octadecadienoyl,2-hexadecanoyl, 18:2(9Z,12Z)/16:0)_null + 4 Nicotinamide adenine dinucleotide phosphate_C21H25N7O17P3 | 9 | - | CRv4_Au5_s13_g4871_t1 | -
H2OH2O+Digalactosyldiacylglycerol(1-(9Z,12Z)-octadecadienoyl,2-hexadecanoyl,18:2(9Z,12Z)/16:0)=>Monogalactosyldiacylglycerol(1-(9Z,12Z)-octadecadienoyl,2-hexadecanoyl,18:2(9Z,12Z)/16:0)+D-Galactose | H2O H2O_H2O + Digalactosyldiacylglycerol (1-(9Z,12Z)-octadecadienoyl,2-hexadecanoyl, 18:2(9Z,12Z)/16:0)_null → Monogalactosyldiacylglycerol (1-(9Z,12Z)-octadecadienoyl,2-hexadecanoyl, 18:2(9Z,12Z)/16:0)_null + D-Galactose_C6H12O6 | 9 | - | CRv4_Au5_s1_g1496_t1 | -
Monogalactosyldiacylglycerol(1-(9Z,12Z)-octadecadienoyl,2-hexadecanoyl,18:2(9Z,12Z)/16:0)+O2O2+Oxidizedferredoxin+Nicotinamideadeninedinucleotidephosphate-reduced=>H2OH2O+Reducedferredoxin+Monogalactosyldiacylglycerol(1-(9Z,12Z)-octadecadienoyl,2-(7Z)-hexadecenoyl,18:2(9Z,12Z)/16:1(7Z))+Nicotinamideadeninedinucleotidephosphate | Monogalactosyldiacylglycerol (1-(9Z,12Z)-octadecadienoyl,2-hexadecanoyl, 18:2(9Z,12Z)/16:0)_null + O2 O2_O2 + Oxidized ferredoxin_Fe8S8X + 4 Nicotinamide adenine dinucleotide phosphate - reduced_C21H26N7O17P3 → 2 H2O H2O_H2O + Reduced ferredoxin_Fe8S8XH2 + Monogalactosyldiacylglycerol (1-(9Z,12Z)-octadecadienoyl,2-(7Z)-hexadecenoyl, 18:2(9Z,12Z)/16:1(7Z))_null + 4 Nicotinamide adenine dinucleotide phosphate_C21H25N7O17P3 | 9 | - | CRv4_Au5_s13_g4871_t1 | -
O2O2+Oxidizedferredoxin+Monogalactosyldiacylglycerol(1-(9Z,12Z)-octadecadienoyl,2-(7Z)-hexadecenoyl,18:2(9Z,12Z)/16:1(7Z))+Nicotinamideadeninedinucleotidephosphate-reduced=>Monogalactosyldiacylglycerol(1-(9Z,12Z)-octadecadienoyl,2-(7Z,10Z)-hexadecadienoyl,18:2(9Z,12Z)/16:2(7Z,10Z))+H2OH2O+Reducedferredoxin+Nicotinamideadeninedinucleotidephosphate | O2 O2_O2 + Oxidized ferredoxin_Fe8S8X + Monogalactosyldiacylglycerol (1-(9Z,12Z)-octadecadienoyl,2-(7Z)-hexadecenoyl, 18:2(9Z,12Z)/16:1(7Z))_null + 4 Nicotinamide adenine dinucleotide phosphate - reduced_C21H26N7O17P3 → Monogalactosyldiacylglycerol (1-(9Z,12Z)-octadecadienoyl,2-(7Z,10Z)-hexadecadienoyl, 18:2(9Z,12Z)/16:2(7Z,10Z))_null + 2 H2O H2O_H2O + Reduced ferredoxin_Fe8S8XH2 + 4 Nicotinamide adenine dinucleotide phosphate_C21H25N7O17P3 | 9 | - | CRv4_Au5_s13_g4871_t1 | -
Monogalactosyldiacylglycerol(1-(9Z,12Z)-octadecadienoyl,2-(7Z,10Z)-hexadecadienoyl,18:2(9Z,12Z)/16:2(7Z,10Z))+O2O2+Oxidizedferredoxin+Nicotinamideadeninedinucleotidephosphate-reduced=>H2OH2O+Reducedferredoxin+Monogalactosyldiacylglycerol(1-(9Z,12Z,15Z)-octadecatrienoyl,2-(7Z,10Z)-hexadecadienoyl,18:3(9Z,12Z,15Z)/16:2(7Z,10Z))+Nicotinamideadeninedinucleotidephosphate | Monogalactosyldiacylglycerol (1-(9Z,12Z)-octadecadienoyl,2-(7Z,10Z)-hexadecadienoyl, 18:2(9Z,12Z)/16:2(7Z,10Z))_null + O2 O2_O2 + Oxidized ferredoxin_Fe8S8X + 4 Nicotinamide adenine dinucleotide phosphate - reduced_C21H26N7O17P3 → 2 H2O H2O_H2O + Reduced ferredoxin_Fe8S8XH2 + Monogalactosyldiacylglycerol (1-(9Z,12Z,15Z)-octadecatrienoyl,2-(7Z,10Z)-hexadecadienoyl, 18:3(9Z,12Z,15Z)/16:2(7Z,10Z))_null + 4 Nicotinamide adenine dinucleotide phosphate_C21H25N7O17P3 | 9 | - | CRv4_Au5_s1_g1737_t1 | -
Monogalactosyldiacylglycerol(1-(9Z,12Z,15Z)-octadecatrienoyl,2-(7Z,10Z)-hexadecadienoyl,18:3(9Z,12Z,15Z)/16:2(7Z,10Z))+O2O2+Oxidizedferredoxin+Nicotinamideadeninedinucleotidephosphate-reduced=>H2OH2O+Reducedferredoxin+Monogalactosyldiacylglycerol(1-(9Z,12Z,15Z)-octadecatrienoyl,2-(4Z,7Z,10Z)-hexadecatrienoyl,18:3(9Z,12Z,15Z)/16:3(4Z,7Z,10Z))+Nicotinamideadeninedinucleotidephosphate | Monogalactosyldiacylglycerol (1-(9Z,12Z,15Z)-octadecatrienoyl,2-(7Z,10Z)-hexadecadienoyl, 18:3(9Z,12Z,15Z)/16:2(7Z,10Z))_null + O2 O2_O2 + Oxidized ferredoxin_Fe8S8X + 4 Nicotinamide adenine dinucleotide phosphate - reduced_C21H26N7O17P3 → 2 H2O H2O_H2O + Reduced ferredoxin_Fe8S8XH2 + Monogalactosyldiacylglycerol (1-(9Z,12Z,15Z)-octadecatrienoyl,2-(4Z,7Z,10Z)-hexadecatrienoyl, 18:3(9Z,12Z,15Z)/16:3(4Z,7Z,10Z))_null + 4 Nicotinamide adenine dinucleotide phosphate_C21H25N7O17P3 | 9 | - | CRv4_Au5_s16_g6229_t1 | -
Monogalactosyldiacylglycerol(1-(9Z,12Z,15Z)-octadecatrienoyl,2-(4Z,7Z,10Z)-hexadecatrienoyl,18:3(9Z,12Z,15Z)/16:3(4Z,7Z,10Z))+O2O2+Oxidizedferredoxin+Nicotinamideadeninedinucleotidephosphate-reduced=>H2OH2O+Monogalactosyldiacylglycerol(1-(9Z,12Z,15Z)-octadecatrienoyl,2-(4Z,7Z,10Z,13Z)-hexadecatetraenoyl,18:3(9Z,12Z,15Z)/16:4(4Z,7Z,10Z,13Z))+Reducedferredoxin+Nicotinamideadeninedinucleotidephosphate | Monogalactosyldiacylglycerol (1-(9Z,12Z,15Z)-octadecatrienoyl,2-(4Z,7Z,10Z)-hexadecatrienoyl, 18:3(9Z,12Z,15Z)/16:3(4Z,7Z,10Z))_null + O2 O2_O2 + Oxidized ferredoxin_Fe8S8X + 4 Nicotinamide adenine dinucleotide phosphate - reduced_C21H26N7O17P3 → 2 H2O H2O_H2O + Monogalactosyldiacylglycerol (1-(9Z,12Z,15Z)-octadecatrienoyl,2-(4Z,7Z,10Z,13Z)-hexadecatetraenoyl, 18:3(9Z,12Z,15Z)/16:4(4Z,7Z,10Z,13Z))_null + Reduced ferredoxin_Fe8S8XH2 + 4 Nicotinamide adenine dinucleotide phosphate_C21H25N7O17P3 | 9 | - | CRv4_Au5_s16_g6229_t1 | -
Monogalactosyldiacylglycerol(1-(9Z,12Z,15Z)-octadecatrienoyl,2-(7Z,10Z)-hexadecadienoyl,18:3(9Z,12Z,15Z)/16:2(7Z,10Z))+O2O2+Oxidizedferredoxin+Nicotinamideadeninedinucleotidephosphate-reduced=>H2OH2O+Reducedferredoxin+Monogalactosyldiacylglycerol(1-(9Z,12Z,15Z)-octadecatrienoyl,2-(7Z,10Z,13Z)-hexadecatrienoyl,18:3(9Z,12Z,15Z)/16:3(7Z,10Z,13Z))+Nicotinamideadeninedinucleotidephosphate | Monogalactosyldiacylglycerol (1-(9Z,12Z,15Z)-octadecatrienoyl,2-(7Z,10Z)-hexadecadienoyl, 18:3(9Z,12Z,15Z)/16:2(7Z,10Z))_null + O2 O2_O2 + Oxidized ferredoxin_Fe8S8X + 4 Nicotinamide adenine dinucleotide phosphate - reduced_C21H26N7O17P3 → 2 H2O H2O_H2O + Reduced ferredoxin_Fe8S8XH2 + Monogalactosyldiacylglycerol (1-(9Z,12Z,15Z)-octadecatrienoyl,2-(7Z,10Z,13Z)-hexadecatrienoyl, 18:3(9Z,12Z,15Z)/16:3(7Z,10Z,13Z))_null + 4 Nicotinamide adenine dinucleotide phosphate_C21H25N7O17P3 | 9 | - | CRv4_Au5_s1_g1737_t1 | -
Monogalactosyldiacylglycerol(1-(9Z,12Z,15Z)-octadecatrienoyl,2-(7Z,10Z,13Z)-hexadecatrienoyl,18:3(9Z,12Z,15Z)/16:3(7Z,10Z,13Z))+O2O2+Oxidizedferredoxin+Nicotinamideadeninedinucleotidephosphate-reduced=>H2OH2O+Monogalactosyldiacylglycerol(1-(9Z,12Z,15Z)-octadecatrienoyl,2-(4Z,7Z,10Z,13Z)-hexadecatetraenoyl,18:3(9Z,12Z,15Z)/16:4(4Z,7Z,10Z,13Z))+Reducedferredoxin+Nicotinamideadeninedinucleotidephosphate | Monogalactosyldiacylglycerol (1-(9Z,12Z,15Z)-octadecatrienoyl,2-(7Z,10Z,13Z)-hexadecatrienoyl, 18:3(9Z,12Z,15Z)/16:3(7Z,10Z,13Z))_null + O2 O2_O2 + Oxidized ferredoxin_Fe8S8X + 4 Nicotinamide adenine dinucleotide phosphate - reduced_C21H26N7O17P3 → 2 H2O H2O_H2O + Monogalactosyldiacylglycerol (1-(9Z,12Z,15Z)-octadecatrienoyl,2-(4Z,7Z,10Z,13Z)-hexadecatetraenoyl, 18:3(9Z,12Z,15Z)/16:4(4Z,7Z,10Z,13Z))_null + Reduced ferredoxin_Fe8S8XH2 + 4 Nicotinamide adenine dinucleotide phosphate_C21H25N7O17P3 | 9 | - | CRv4_Au5_s1_g1737_t1 | -
Monogalactosyldiacylglycerol(1-(9Z,12Z)-octadecadienoyl,2-(7Z,10Z)-hexadecadienoyl,18:2(9Z,12Z)/16:2(7Z,10Z))+O2O2+Oxidizedferredoxin+Nicotinamideadeninedinucleotidephosphate-reduced=>H2OH2O+Reducedferredoxin+Monogalactosyldiacylglycerol(1-(9Z,12Z)-octadecadienoyl,2-(7Z,10Z,13Z)-hexadecatrienoyl,18:2(9Z,12Z)/16:3(7Z,10Z,13Z))+Nicotinamideadeninedinucleotidephosphate | Monogalactosyldiacylglycerol (1-(9Z,12Z)-octadecadienoyl,2-(7Z,10Z)-hexadecadienoyl, 18:2(9Z,12Z)/16:2(7Z,10Z))_null + O2 O2_O2 + Oxidized ferredoxin_Fe8S8X + 4 Nicotinamide adenine dinucleotide phosphate - reduced_C21H26N7O17P3 → 2 H2O H2O_H2O + Reduced ferredoxin_Fe8S8XH2 + Monogalactosyldiacylglycerol (1-(9Z,12Z)-octadecadienoyl,2-(7Z,10Z,13Z)-hexadecatrienoyl, 18:2(9Z,12Z)/16:3(7Z,10Z,13Z))_null + 4 Nicotinamide adenine dinucleotide phosphate_C21H25N7O17P3 | 9 | - | CRv4_Au5_s1_g1737_t1 | -
O2O2+Oxidizedferredoxin+Monogalactosyldiacylglycerol(1-(9Z,12Z)-octadecadienoyl,2-(7Z,10Z,13Z)-hexadecatrienoyl,18:2(9Z,12Z)/16:3(7Z,10Z,13Z))+Nicotinamideadeninedinucleotidephosphate-reduced=>H2OH2O+Reducedferredoxin+Monogalactosyldiacylglycerol(1-(9Z,12Z)-octadecadienoyl,2-(4Z,7Z,10Z,13Z)-hexadecatetraenoyl,18:2(9Z,12Z)/16:4(4Z,7Z,10Z,13Z))+Nicotinamideadeninedinucleotidephosphate | O2 O2_O2 + Oxidized ferredoxin_Fe8S8X + Monogalactosyldiacylglycerol (1-(9Z,12Z)-octadecadienoyl,2-(7Z,10Z,13Z)-hexadecatrienoyl, 18:2(9Z,12Z)/16:3(7Z,10Z,13Z))_null + 4 Nicotinamide adenine dinucleotide phosphate - reduced_C21H26N7O17P3 → 2 H2O H2O_H2O + Reduced ferredoxin_Fe8S8XH2 + Monogalactosyldiacylglycerol (1-(9Z,12Z)-octadecadienoyl,2-(4Z,7Z,10Z,13Z)-hexadecatetraenoyl, 18:2(9Z,12Z)/16:4(4Z,7Z,10Z,13Z))_null + 4 Nicotinamide adenine dinucleotide phosphate_C21H25N7O17P3 | 9 | - | CRv4_Au5_s16_g6229_t1 | -
Monogalactosyldiacylglycerol(1-(9Z,12Z)-octadecadienoyl,2-(4Z,7Z,10Z,13Z)-hexadecatetraenoyl,18:2(9Z,12Z)/16:4(4Z,7Z,10Z,13Z))+O2O2+Oxidizedferredoxin+Nicotinamideadeninedinucleotidephosphate-reduced=>H2OH2O+Monogalactosyldiacylglycerol(1-(9Z,12Z,15Z)-octadecatrienoyl,2-(4Z,7Z,10Z,13Z)-hexadecatetraenoyl,18:3(9Z,12Z,15Z)/16:4(4Z,7Z,10Z,13Z))+Reducedferredoxin+Nicotinamideadeninedinucleotidephosphate | Monogalactosyldiacylglycerol (1-(9Z,12Z)-octadecadienoyl,2-(4Z,7Z,10Z,13Z)-hexadecatetraenoyl, 18:2(9Z,12Z)/16:4(4Z,7Z,10Z,13Z))_null + O2 O2_O2 + Oxidized ferredoxin_Fe8S8X + 4 Nicotinamide adenine dinucleotide phosphate - reduced_C21H26N7O17P3 → 2 H2O H2O_H2O + Monogalactosyldiacylglycerol (1-(9Z,12Z,15Z)-octadecatrienoyl,2-(4Z,7Z,10Z,13Z)-hexadecatetraenoyl, 18:3(9Z,12Z,15Z)/16:4(4Z,7Z,10Z,13Z))_null + Reduced ferredoxin_Fe8S8XH2 + 4 Nicotinamide adenine dinucleotide phosphate_C21H25N7O17P3 | 9 | - | CRv4_Au5_s1_g1737_t1 | -
O2O2+Oxidizedferredoxin+Monogalactosyldiacylglycerol(1-(9Z,12Z)-octadecadienoyl,2-(7Z,10Z,13Z)-hexadecatrienoyl,18:2(9Z,12Z)/16:3(7Z,10Z,13Z))+Nicotinamideadeninedinucleotidephosphate-reduced=>H2OH2O+Reducedferredoxin+Monogalactosyldiacylglycerol(1-(9Z,12Z,15Z)-octadecatrienoyl,2-(7Z,10Z,13Z)-hexadecatrienoyl,18:3(9Z,12Z,15Z)/16:3(7Z,10Z,13Z))+Nicotinamideadeninedinucleotidephosphate | O2 O2_O2 + Oxidized ferredoxin_Fe8S8X + Monogalactosyldiacylglycerol (1-(9Z,12Z)-octadecadienoyl,2-(7Z,10Z,13Z)-hexadecatrienoyl, 18:2(9Z,12Z)/16:3(7Z,10Z,13Z))_null + 4 Nicotinamide adenine dinucleotide phosphate - reduced_C21H26N7O17P3 → 2 H2O H2O_H2O + Reduced ferredoxin_Fe8S8XH2 + Monogalactosyldiacylglycerol (1-(9Z,12Z,15Z)-octadecatrienoyl,2-(7Z,10Z,13Z)-hexadecatrienoyl, 18:3(9Z,12Z,15Z)/16:3(7Z,10Z,13Z))_null + 4 Nicotinamide adenine dinucleotide phosphate_C21H25N7O17P3 | 9 | - | CRv4_Au5_s1_g1737_t1 | -
Monogalactosyldiacylglycerol(1-(9Z,12Z)-octadecadienoyl,2-(7Z,10Z)-hexadecadienoyl,18:2(9Z,12Z)/16:2(7Z,10Z))+O2O2+Oxidizedferredoxin+Nicotinamideadeninedinucleotidephosphate-reduced=>H2OH2O+Reducedferredoxin+Monogalactosyldiacylglycerol(1-(9Z,12Z)-octadecadienoyl,2-(4Z,7Z,10Z)-hexadecatrienoyl,18:2(9Z,12Z)/16:3(4Z,7Z,10Z))+Nicotinamideadeninedinucleotidephosphate | Monogalactosyldiacylglycerol (1-(9Z,12Z)-octadecadienoyl,2-(7Z,10Z)-hexadecadienoyl, 18:2(9Z,12Z)/16:2(7Z,10Z))_null + O2 O2_O2 + Oxidized ferredoxin_Fe8S8X + 4 Nicotinamide adenine dinucleotide phosphate - reduced_C21H26N7O17P3 → 2 H2O H2O_H2O + Reduced ferredoxin_Fe8S8XH2 + Monogalactosyldiacylglycerol (1-(9Z,12Z)-octadecadienoyl,2-(4Z,7Z,10Z)-hexadecatrienoyl, 18:2(9Z,12Z)/16:3(4Z,7Z,10Z))_null + 4 Nicotinamide adenine dinucleotide phosphate_C21H25N7O17P3 | 9 | - | CRv4_Au5_s16_g6229_t1 | -
Monogalactosyldiacylglycerol(1-(9Z,12Z)-octadecadienoyl,2-(4Z,7Z,10Z)-hexadecatrienoyl,18:2(9Z,12Z)/16:3(4Z,7Z,10Z))+O2O2+Oxidizedferredoxin+Nicotinamideadeninedinucleotidephosphate-reduced=>H2OH2O+Reducedferredoxin+Monogalactosyldiacylglycerol(1-(9Z,12Z)-octadecadienoyl,2-(4Z,7Z,10Z,13Z)-hexadecatetraenoyl,18:2(9Z,12Z)/16:4(4Z,7Z,10Z,13Z))+Nicotinamideadeninedinucleotidephosphate | Monogalactosyldiacylglycerol (1-(9Z,12Z)-octadecadienoyl,2-(4Z,7Z,10Z)-hexadecatrienoyl, 18:2(9Z,12Z)/16:3(4Z,7Z,10Z))_null + O2 O2_O2 + Oxidized ferredoxin_Fe8S8X + 4 Nicotinamide adenine dinucleotide phosphate - reduced_C21H26N7O17P3 → 2 H2O H2O_H2O + Reduced ferredoxin_Fe8S8XH2 + Monogalactosyldiacylglycerol (1-(9Z,12Z)-octadecadienoyl,2-(4Z,7Z,10Z,13Z)-hexadecatetraenoyl, 18:2(9Z,12Z)/16:4(4Z,7Z,10Z,13Z))_null + 4 Nicotinamide adenine dinucleotide phosphate_C21H25N7O17P3 | 9 | - | CRv4_Au5_s1_g1737_t1 | -
Monogalactosyldiacylglycerol(1-(9Z,12Z)-octadecadienoyl,2-(4Z,7Z,10Z)-hexadecatrienoyl,18:2(9Z,12Z)/16:3(4Z,7Z,10Z))+O2O2+Oxidizedferredoxin+Nicotinamideadeninedinucleotidephosphate-reduced=>H2OH2O+Reducedferredoxin+Monogalactosyldiacylglycerol(1-(9Z,12Z,15Z)-octadecatrienoyl,2-(4Z,7Z,10Z)-hexadecatrienoyl,18:3(9Z,12Z,15Z)/16:3(4Z,7Z,10Z))+Nicotinamideadeninedinucleotidephosphate | Monogalactosyldiacylglycerol (1-(9Z,12Z)-octadecadienoyl,2-(4Z,7Z,10Z)-hexadecatrienoyl, 18:2(9Z,12Z)/16:3(4Z,7Z,10Z))_null + O2 O2_O2 + Oxidized ferredoxin_Fe8S8X + 4 Nicotinamide adenine dinucleotide phosphate - reduced_C21H26N7O17P3 → 2 H2O H2O_H2O + Reduced ferredoxin_Fe8S8XH2 + Monogalactosyldiacylglycerol (1-(9Z,12Z,15Z)-octadecatrienoyl,2-(4Z,7Z,10Z)-hexadecatrienoyl, 18:3(9Z,12Z,15Z)/16:3(4Z,7Z,10Z))_null + 4 Nicotinamide adenine dinucleotide phosphate_C21H25N7O17P3 | 9 | - | CRv4_Au5_s1_g1737_t1 | -
Monogalactosyldiacylglycerol(1-(9Z,12Z)-octadecadienoyl,2-hexadecanoyl,18:2(9Z,12Z)/16:0)+O2O2+Oxidizedferredoxin+Nicotinamideadeninedinucleotidephosphate-reduced=>H2OH2O+Reducedferredoxin+Monogalactosyldiacylglycerol(1-(9Z,12Z,15Z)-octadecatrienoyl,2-hexadecanoyl,18:3(9Z,12Z,15Z)/16:0)+Nicotinamideadeninedinucleotidephosphate | Monogalactosyldiacylglycerol (1-(9Z,12Z)-octadecadienoyl,2-hexadecanoyl, 18:2(9Z,12Z)/16:0)_null + O2 O2_O2 + Oxidized ferredoxin_Fe8S8X + 4 Nicotinamide adenine dinucleotide phosphate - reduced_C21H26N7O17P3 → 2 H2O H2O_H2O + Reduced ferredoxin_Fe8S8XH2 + Monogalactosyldiacylglycerol (1-(9Z,12Z,15Z)-octadecatrienoyl,2-hexadecanoyl, 18:3(9Z,12Z,15Z)/16:0)_null + 4 Nicotinamide adenine dinucleotide phosphate_C21H25N7O17P3 | 9 | - | CRv4_Au5_s1_g1737_t1 | -
Digalactosyldiacylglycerol(1-(9Z,12Z)-octadecadienoyl,2-hexadecanoyl,18:2(9Z,12Z)/16:0)+O2O2+Oxidizedferredoxin+Nicotinamideadeninedinucleotidephosphate-reduced=>H2OH2O+Digalactosyldiacylglycerol(1-(9Z,12Z,15Z)-octadecatrienoyl,2-hexadecanoyl,18:3(9Z,12Z,15Z)/16:0)+Reducedferredoxin+Nicotinamideadeninedinucleotidephosphate | Digalactosyldiacylglycerol (1-(9Z,12Z)-octadecadienoyl,2-hexadecanoyl, 18:2(9Z,12Z)/16:0)_null + O2 O2_O2 + Oxidized ferredoxin_Fe8S8X + 4 Nicotinamide adenine dinucleotide phosphate - reduced_C21H26N7O17P3 → 2 H2O H2O_H2O + Digalactosyldiacylglycerol (1-(9Z,12Z,15Z)-octadecatrienoyl,2-hexadecanoyl, 18:3(9Z,12Z,15Z)/16:0)_null + Reduced ferredoxin_Fe8S8XH2 + 4 Nicotinamide adenine dinucleotide phosphate_C21H25N7O17P3 | 9 | - | CRv4_Au5_s1_g1737_t1 | -
H2OH2O+Digalactosyldiacylglycerol(1-(9Z,12Z,15Z)-octadecatrienoyl,2-hexadecanoyl,18:3(9Z,12Z,15Z)/16:0)=>Monogalactosyldiacylglycerol(1-(9Z,12Z,15Z)-octadecatrienoyl,2-hexadecanoyl,18:3(9Z,12Z,15Z)/16:0)+D-Galactose | H2O H2O_H2O + Digalactosyldiacylglycerol (1-(9Z,12Z,15Z)-octadecatrienoyl,2-hexadecanoyl, 18:3(9Z,12Z,15Z)/16:0)_null → Monogalactosyldiacylglycerol (1-(9Z,12Z,15Z)-octadecatrienoyl,2-hexadecanoyl, 18:3(9Z,12Z,15Z)/16:0)_null + D-Galactose_C6H12O6 | 9 | - | CRv4_Au5_s1_g1496_t1 | -
Digalactosyldiacylglycerol(1-(9Z,12Z)-octadecadienoyl,2-hexadecanoyl,18:2(9Z,12Z)/16:0)+O2O2+Oxidizedferredoxin+Nicotinamideadeninedinucleotidephosphate-reduced=>H2OH2O+Reducedferredoxin+Digalactosyldiacylglycerol(1-(9Z,12Z)-octadecadienoyl,2-(7Z)-hexadecenoyl,18:2(9Z,12Z)/16:1(7Z))+Nicotinamideadeninedinucleotidephosphate | Digalactosyldiacylglycerol (1-(9Z,12Z)-octadecadienoyl,2-hexadecanoyl, 18:2(9Z,12Z)/16:0)_null + O2 O2_O2 + Oxidized ferredoxin_Fe8S8X + 4 Nicotinamide adenine dinucleotide phosphate - reduced_C21H26N7O17P3 → 2 H2O H2O_H2O + Reduced ferredoxin_Fe8S8XH2 + Digalactosyldiacylglycerol (1-(9Z,12Z)-octadecadienoyl,2-(7Z)-hexadecenoyl, 18:2(9Z,12Z)/16:1(7Z))_null + 4 Nicotinamide adenine dinucleotide phosphate_C21H25N7O17P3 | 9 | - | CRv4_Au5_s13_g4871_t1 | -
H2OH2O+Digalactosyldiacylglycerol(1-(9Z,12Z)-octadecadienoyl,2-(7Z)-hexadecenoyl,18:2(9Z,12Z)/16:1(7Z))=>D-Galactose+Monogalactosyldiacylglycerol(1-(9Z,12Z)-octadecadienoyl,2-(7Z)-hexadecenoyl,18:2(9Z,12Z)/16:1(7Z)) | H2O H2O_H2O + Digalactosyldiacylglycerol (1-(9Z,12Z)-octadecadienoyl,2-(7Z)-hexadecenoyl, 18:2(9Z,12Z)/16:1(7Z))_null → D-Galactose_C6H12O6 + Monogalactosyldiacylglycerol (1-(9Z,12Z)-octadecadienoyl,2-(7Z)-hexadecenoyl, 18:2(9Z,12Z)/16:1(7Z))_null | 9 | - | CRv4_Au5_s1_g1496_t1 | -
Digalactosyldiacylglycerol(1-(9Z,12Z)-octadecadienoyl,2-(7Z)-hexadecenoyl,18:2(9Z,12Z)/16:1(7Z))+O2O2+Oxidizedferredoxin+Nicotinamideadeninedinucleotidephosphate-reduced=>H2OH2O+Digalactosyldiacylglycerol(1-(9Z,12Z)-octadecadienoyl,2-(7Z,10Z)-hexadecadienoyl,18:2(9Z,12Z)/16:2(7Z,10Z))+Reducedferredoxin+Nicotinamideadeninedinucleotidephosphate | Digalactosyldiacylglycerol (1-(9Z,12Z)-octadecadienoyl,2-(7Z)-hexadecenoyl, 18:2(9Z,12Z)/16:1(7Z))_null + O2 O2_O2 + Oxidized ferredoxin_Fe8S8X + 4 Nicotinamide adenine dinucleotide phosphate - reduced_C21H26N7O17P3 → 2 H2O H2O_H2O + Digalactosyldiacylglycerol (1-(9Z,12Z)-octadecadienoyl,2-(7Z,10Z)-hexadecadienoyl, 18:2(9Z,12Z)/16:2(7Z,10Z))_null + Reduced ferredoxin_Fe8S8XH2 + 4 Nicotinamide adenine dinucleotide phosphate_C21H25N7O17P3 | 9 | - | CRv4_Au5_s13_g4871_t1 | -
Digalactosyldiacylglycerol(1-(9Z,12Z)-octadecadienoyl,2-(7Z,10Z)-hexadecadienoyl,18:2(9Z,12Z)/16:2(7Z,10Z))+O2O2+Oxidizedferredoxin+Nicotinamideadeninedinucleotidephosphate-reduced=>Digalactosyldiacylglycerol(1-(9Z,12Z)-octadecadienoyl,2-(7Z,10Z,13Z)-hexadecatrienoyl,18:2(9Z,12Z)/16:3(7Z,10Z,13Z))+H2OH2O+Reducedferredoxin+Nicotinamideadeninedinucleotidephosphate | Digalactosyldiacylglycerol (1-(9Z,12Z)-octadecadienoyl,2-(7Z,10Z)-hexadecadienoyl, 18:2(9Z,12Z)/16:2(7Z,10Z))_null + O2 O2_O2 + Oxidized ferredoxin_Fe8S8X + 4 Nicotinamide adenine dinucleotide phosphate - reduced_C21H26N7O17P3 → Digalactosyldiacylglycerol (1-(9Z,12Z)-octadecadienoyl,2-(7Z,10Z,13Z)-hexadecatrienoyl, 18:2(9Z,12Z)/16:3(7Z,10Z,13Z))_null + 2 H2O H2O_H2O + Reduced ferredoxin_Fe8S8XH2 + 4 Nicotinamide adenine dinucleotide phosphate_C21H25N7O17P3 | 9 | - | CRv4_Au5_s1_g1737_t1 | -
Digalactosyldiacylglycerol(1-(9Z,12Z)-octadecadienoyl,2-(7Z,10Z,13Z)-hexadecatrienoyl,18:2(9Z,12Z)/16:3(7Z,10Z,13Z))+H2OH2O=>D-Galactose+Monogalactosyldiacylglycerol(1-(9Z,12Z)-octadecadienoyl,2-(7Z,10Z,13Z)-hexadecatrienoyl,18:2(9Z,12Z)/16:3(7Z,10Z,13Z)) | Digalactosyldiacylglycerol (1-(9Z,12Z)-octadecadienoyl,2-(7Z,10Z,13Z)-hexadecatrienoyl, 18:2(9Z,12Z)/16:3(7Z,10Z,13Z))_null + H2O H2O_H2O → D-Galactose_C6H12O6 + Monogalactosyldiacylglycerol (1-(9Z,12Z)-octadecadienoyl,2-(7Z,10Z,13Z)-hexadecatrienoyl, 18:2(9Z,12Z)/16:3(7Z,10Z,13Z))_null | 9 | - | CRv4_Au5_s1_g1496_t1 | -
Digalactosyldiacylglycerol(1-(9Z,12Z)-octadecadienoyl,2-(7Z,10Z,13Z)-hexadecatrienoyl,18:2(9Z,12Z)/16:3(7Z,10Z,13Z))+O2O2+Oxidizedferredoxin+Nicotinamideadeninedinucleotidephosphate-reduced=>H2OH2O+Digalactosyldiacylglycerol(1-(9Z,12Z,15Z)-octadecatrienoyl,2-(7Z,10Z,13Z)-hexadecatrienoyl,18:3(9Z,12Z,15Z)/16:3(7Z,10Z,13Z))+Reducedferredoxin+Nicotinamideadeninedinucleotidephosphate | Digalactosyldiacylglycerol (1-(9Z,12Z)-octadecadienoyl,2-(7Z,10Z,13Z)-hexadecatrienoyl, 18:2(9Z,12Z)/16:3(7Z,10Z,13Z))_null + O2 O2_O2 + Oxidized ferredoxin_Fe8S8X + 4 Nicotinamide adenine dinucleotide phosphate - reduced_C21H26N7O17P3 → 2 H2O H2O_H2O + Digalactosyldiacylglycerol (1-(9Z,12Z,15Z)-octadecatrienoyl,2-(7Z,10Z,13Z)-hexadecatrienoyl, 18:3(9Z,12Z,15Z)/16:3(7Z,10Z,13Z))_null + Reduced ferredoxin_Fe8S8XH2 + 4 Nicotinamide adenine dinucleotide phosphate_C21H25N7O17P3 | 9 | - | CRv4_Au5_s1_g1737_t1 | -
Digalactosyldiacylglycerol(1-(9Z,12Z,15Z)-octadecatrienoyl,2-(7Z,10Z,13Z)-hexadecatrienoyl,18:3(9Z,12Z,15Z)/16:3(7Z,10Z,13Z))+O2O2+Oxidizedferredoxin+Nicotinamideadeninedinucleotidephosphate-reduced=>Digalactosyldiacylglycerol(1-(9Z,12Z,15Z)-octadecatrienoyl,2-(4Z,7Z,10Z,13Z)-hexadecatetraenoyl,18:3(9Z,12Z,15Z)/16:4(4Z,7Z,10Z,13Z))+H2OH2O+Reducedferredoxin+Nicotinamideadeninedinucleotidephosphate | Digalactosyldiacylglycerol (1-(9Z,12Z,15Z)-octadecatrienoyl,2-(7Z,10Z,13Z)-hexadecatrienoyl, 18:3(9Z,12Z,15Z)/16:3(7Z,10Z,13Z))_null + O2 O2_O2 + Oxidized ferredoxin_Fe8S8X + 4 Nicotinamide adenine dinucleotide phosphate - reduced_C21H26N7O17P3 → Digalactosyldiacylglycerol (1-(9Z,12Z,15Z)-octadecatrienoyl,2-(4Z,7Z,10Z,13Z)-hexadecatetraenoyl, 18:3(9Z,12Z,15Z)/16:4(4Z,7Z,10Z,13Z))_null + 2 H2O H2O_H2O + Reduced ferredoxin_Fe8S8XH2 + 4 Nicotinamide adenine dinucleotide phosphate_C21H25N7O17P3 | 9 | - | CRv4_Au5_s1_g1737_t1 | -
Digalactosyldiacylglycerol(1-(9Z,12Z,15Z)-octadecatrienoyl,2-(4Z,7Z,10Z,13Z)-hexadecatetraenoyl,18:3(9Z,12Z,15Z)/16:4(4Z,7Z,10Z,13Z))+H2OH2O=>Monogalactosyldiacylglycerol(1-(9Z,12Z,15Z)-octadecatrienoyl,2-(4Z,7Z,10Z,13Z)-hexadecatetraenoyl,18:3(9Z,12Z,15Z)/16:4(4Z,7Z,10Z,13Z))+D-Galactose | Digalactosyldiacylglycerol (1-(9Z,12Z,15Z)-octadecatrienoyl,2-(4Z,7Z,10Z,13Z)-hexadecatetraenoyl, 18:3(9Z,12Z,15Z)/16:4(4Z,7Z,10Z,13Z))_null + H2O H2O_H2O → Monogalactosyldiacylglycerol (1-(9Z,12Z,15Z)-octadecatrienoyl,2-(4Z,7Z,10Z,13Z)-hexadecatetraenoyl, 18:3(9Z,12Z,15Z)/16:4(4Z,7Z,10Z,13Z))_null + D-Galactose_C6H12O6 | 9 | - | CRv4_Au5_s1_g1496_t1 | -
H2OH2O+Digalactosyldiacylglycerol(1-(9Z,12Z,15Z)-octadecatrienoyl,2-(7Z,10Z,13Z)-hexadecatrienoyl,18:3(9Z,12Z,15Z)/16:3(7Z,10Z,13Z))=>D-Galactose+Monogalactosyldiacylglycerol(1-(9Z,12Z,15Z)-octadecatrienoyl,2-(7Z,10Z,13Z)-hexadecatrienoyl,18:3(9Z,12Z,15Z)/16:3(7Z,10Z,13Z)) | H2O H2O_H2O + Digalactosyldiacylglycerol (1-(9Z,12Z,15Z)-octadecatrienoyl,2-(7Z,10Z,13Z)-hexadecatrienoyl, 18:3(9Z,12Z,15Z)/16:3(7Z,10Z,13Z))_null → D-Galactose_C6H12O6 + Monogalactosyldiacylglycerol (1-(9Z,12Z,15Z)-octadecatrienoyl,2-(7Z,10Z,13Z)-hexadecatrienoyl, 18:3(9Z,12Z,15Z)/16:3(7Z,10Z,13Z))_null | 9 | - | CRv4_Au5_s1_g1496_t1 | -
H2OH2O+Digalactosyldiacylglycerol(1-(9Z,12Z)-octadecadienoyl,2-(7Z,10Z)-hexadecadienoyl,18:2(9Z,12Z)/16:2(7Z,10Z))=>Monogalactosyldiacylglycerol(1-(9Z,12Z)-octadecadienoyl,2-(7Z,10Z)-hexadecadienoyl,18:2(9Z,12Z)/16:2(7Z,10Z))+D-Galactose | H2O H2O_H2O + Digalactosyldiacylglycerol (1-(9Z,12Z)-octadecadienoyl,2-(7Z,10Z)-hexadecadienoyl, 18:2(9Z,12Z)/16:2(7Z,10Z))_null → Monogalactosyldiacylglycerol (1-(9Z,12Z)-octadecadienoyl,2-(7Z,10Z)-hexadecadienoyl, 18:2(9Z,12Z)/16:2(7Z,10Z))_null + D-Galactose_C6H12O6 | 9 | - | CRv4_Au5_s1_g1496_t1 | -
Digalactosyldiacylglycerol(1-(9Z,12Z)-octadecadienoyl,2-(7Z,10Z)-hexadecadienoyl,18:2(9Z,12Z)/16:2(7Z,10Z))+O2O2+Oxidizedferredoxin+Nicotinamideadeninedinucleotidephosphate-reduced=>Digalactosyldiacylglycerol(1-(9Z,12Z)-octadecadienoyl,2-(4Z,7Z,10Z)-hexadecatrienoyl,18:2(9Z,12Z)/16:3(4Z,7Z,10Z))+H2OH2O+Reducedferredoxin+Nicotinamideadeninedinucleotidephosphate | Digalactosyldiacylglycerol (1-(9Z,12Z)-octadecadienoyl,2-(7Z,10Z)-hexadecadienoyl, 18:2(9Z,12Z)/16:2(7Z,10Z))_null + O2 O2_O2 + Oxidized ferredoxin_Fe8S8X + 4 Nicotinamide adenine dinucleotide phosphate - reduced_C21H26N7O17P3 → Digalactosyldiacylglycerol (1-(9Z,12Z)-octadecadienoyl,2-(4Z,7Z,10Z)-hexadecatrienoyl, 18:2(9Z,12Z)/16:3(4Z,7Z,10Z))_null + 2 H2O H2O_H2O + Reduced ferredoxin_Fe8S8XH2 + 4 Nicotinamide adenine dinucleotide phosphate_C21H25N7O17P3 | 9 | - | CRv4_Au5_s16_g6229_t1 | -
Digalactosyldiacylglycerol(1-(9Z,12Z)-octadecadienoyl,2-(4Z,7Z,10Z)-hexadecatrienoyl,18:2(9Z,12Z)/16:3(4Z,7Z,10Z))+O2O2+Oxidizedferredoxin+Nicotinamideadeninedinucleotidephosphate-reduced=>H2OH2O+Digalactosyldiacylglycerol(1-(9Z,12Z,15Z)-octadecatrienoyl,2-(4Z,7Z,10Z)-hexadecatrienoyl,18:3(9Z,12Z,15Z)/16:3(4Z,7Z,10Z))+Reducedferredoxin+Nicotinamideadeninedinucleotidephosphate | Digalactosyldiacylglycerol (1-(9Z,12Z)-octadecadienoyl,2-(4Z,7Z,10Z)-hexadecatrienoyl, 18:2(9Z,12Z)/16:3(4Z,7Z,10Z))_null + O2 O2_O2 + Oxidized ferredoxin_Fe8S8X + 4 Nicotinamide adenine dinucleotide phosphate - reduced_C21H26N7O17P3 → 2 H2O H2O_H2O + Digalactosyldiacylglycerol (1-(9Z,12Z,15Z)-octadecatrienoyl,2-(4Z,7Z,10Z)-hexadecatrienoyl, 18:3(9Z,12Z,15Z)/16:3(4Z,7Z,10Z))_null + Reduced ferredoxin_Fe8S8XH2 + 4 Nicotinamide adenine dinucleotide phosphate_C21H25N7O17P3 | 9 | - | CRv4_Au5_s1_g1737_t1 | -
Digalactosyldiacylglycerol(1-(9Z,12Z,15Z)-octadecatrienoyl,2-(4Z,7Z,10Z)-hexadecatrienoyl,18:3(9Z,12Z,15Z)/16:3(4Z,7Z,10Z))+O2O2+Oxidizedferredoxin+Nicotinamideadeninedinucleotidephosphate-reduced=>Digalactosyldiacylglycerol(1-(9Z,12Z,15Z)-octadecatrienoyl,2-(4Z,7Z,10Z,13Z)-hexadecatetraenoyl,18:3(9Z,12Z,15Z)/16:4(4Z,7Z,10Z,13Z))+H2OH2O+Reducedferredoxin+Nicotinamideadeninedinucleotidephosphate | Digalactosyldiacylglycerol (1-(9Z,12Z,15Z)-octadecatrienoyl,2-(4Z,7Z,10Z)-hexadecatrienoyl, 18:3(9Z,12Z,15Z)/16:3(4Z,7Z,10Z))_null + O2 O2_O2 + Oxidized ferredoxin_Fe8S8X + 4 Nicotinamide adenine dinucleotide phosphate - reduced_C21H26N7O17P3 → Digalactosyldiacylglycerol (1-(9Z,12Z,15Z)-octadecatrienoyl,2-(4Z,7Z,10Z,13Z)-hexadecatetraenoyl, 18:3(9Z,12Z,15Z)/16:4(4Z,7Z,10Z,13Z))_null + 2 H2O H2O_H2O + Reduced ferredoxin_Fe8S8XH2 + 4 Nicotinamide adenine dinucleotide phosphate_C21H25N7O17P3 | 9 | - | CRv4_Au5_s16_g6229_t1 | -
H2OH2O+Digalactosyldiacylglycerol(1-(9Z,12Z,15Z)-octadecatrienoyl,2-(4Z,7Z,10Z)-hexadecatrienoyl,18:3(9Z,12Z,15Z)/16:3(4Z,7Z,10Z))=>D-Galactose+Monogalactosyldiacylglycerol(1-(9Z,12Z,15Z)-octadecatrienoyl,2-(4Z,7Z,10Z)-hexadecatrienoyl,18:3(9Z,12Z,15Z)/16:3(4Z,7Z,10Z)) | H2O H2O_H2O + Digalactosyldiacylglycerol (1-(9Z,12Z,15Z)-octadecatrienoyl,2-(4Z,7Z,10Z)-hexadecatrienoyl, 18:3(9Z,12Z,15Z)/16:3(4Z,7Z,10Z))_null → D-Galactose_C6H12O6 + Monogalactosyldiacylglycerol (1-(9Z,12Z,15Z)-octadecatrienoyl,2-(4Z,7Z,10Z)-hexadecatrienoyl, 18:3(9Z,12Z,15Z)/16:3(4Z,7Z,10Z))_null | 9 | - | CRv4_Au5_s1_g1496_t1 | -
Digalactosyldiacylglycerol(1-(9Z,12Z)-octadecadienoyl,2-(4Z,7Z,10Z)-hexadecatrienoyl,18:2(9Z,12Z)/16:3(4Z,7Z,10Z))+H2OH2O=>Monogalactosyldiacylglycerol(1-(9Z,12Z)-octadecadienoyl,2-(4Z,7Z,10Z)-hexadecatrienoyl,18:2(9Z,12Z)/16:3(4Z,7Z,10Z))+D-Galactose | Digalactosyldiacylglycerol (1-(9Z,12Z)-octadecadienoyl,2-(4Z,7Z,10Z)-hexadecatrienoyl, 18:2(9Z,12Z)/16:3(4Z,7Z,10Z))_null + H2O H2O_H2O → Monogalactosyldiacylglycerol (1-(9Z,12Z)-octadecadienoyl,2-(4Z,7Z,10Z)-hexadecatrienoyl, 18:2(9Z,12Z)/16:3(4Z,7Z,10Z))_null + D-Galactose_C6H12O6 | 9 | - | CRv4_Au5_s1_g1496_t1 | -
Digalactosyldiacylglycerol(1-(9Z,12Z)-octadecadienoyl,2-(7Z,10Z)-hexadecadienoyl,18:2(9Z,12Z)/16:2(7Z,10Z))+O2O2+Oxidizedferredoxin+Nicotinamideadeninedinucleotidephosphate-reduced=>H2OH2O+Digalactosyldiacylglycerol(1-(9Z,12Z,15Z)-octadecatrienoyl,2-(7Z,10Z)-hexadecadienoyl,18:3(9Z,12Z,15Z)/16:2(7Z,10Z))+Reducedferredoxin+Nicotinamideadeninedinucleotidephosphate | Digalactosyldiacylglycerol (1-(9Z,12Z)-octadecadienoyl,2-(7Z,10Z)-hexadecadienoyl, 18:2(9Z,12Z)/16:2(7Z,10Z))_null + O2 O2_O2 + Oxidized ferredoxin_Fe8S8X + 4 Nicotinamide adenine dinucleotide phosphate - reduced_C21H26N7O17P3 → 2 H2O H2O_H2O + Digalactosyldiacylglycerol (1-(9Z,12Z,15Z)-octadecatrienoyl,2-(7Z,10Z)-hexadecadienoyl, 18:3(9Z,12Z,15Z)/16:2(7Z,10Z))_null + Reduced ferredoxin_Fe8S8XH2 + 4 Nicotinamide adenine dinucleotide phosphate_C21H25N7O17P3 | 9 | - | CRv4_Au5_s1_g1737_t1 | -
Digalactosyldiacylglycerol(1-(9Z,12Z,15Z)-octadecatrienoyl,2-(7Z,10Z)-hexadecadienoyl,18:3(9Z,12Z,15Z)/16:2(7Z,10Z))+O2O2+Oxidizedferredoxin+Nicotinamideadeninedinucleotidephosphate-reduced=>H2OH2O+Digalactosyldiacylglycerol(1-(9Z,12Z,15Z)-octadecatrienoyl,2-(4Z,7Z,10Z)-hexadecatrienoyl,18:3(9Z,12Z,15Z)/16:3(4Z,7Z,10Z))+Reducedferredoxin+Nicotinamideadeninedinucleotidephosphate | Digalactosyldiacylglycerol (1-(9Z,12Z,15Z)-octadecatrienoyl,2-(7Z,10Z)-hexadecadienoyl, 18:3(9Z,12Z,15Z)/16:2(7Z,10Z))_null + O2 O2_O2 + Oxidized ferredoxin_Fe8S8X + 4 Nicotinamide adenine dinucleotide phosphate - reduced_C21H26N7O17P3 → 2 H2O H2O_H2O + Digalactosyldiacylglycerol (1-(9Z,12Z,15Z)-octadecatrienoyl,2-(4Z,7Z,10Z)-hexadecatrienoyl, 18:3(9Z,12Z,15Z)/16:3(4Z,7Z,10Z))_null + Reduced ferredoxin_Fe8S8XH2 + 4 Nicotinamide adenine dinucleotide phosphate_C21H25N7O17P3 | 9 | - | CRv4_Au5_s16_g6229_t1 | -